One subsystem of Genome-scale model of Yarrowia lipolytica W29 (yhong075-sketch/iyali26_gem), a genome-scale metabolic model of Yarrowia lipolytica: 26 reactions and 25 genes.

1. alanyl-tRNA synthetase, EC 6.1.1.7
   L-alanine + ATP + tRNA(Ala) => AMP + diphosphate + Ala-tRNA(Ala)  (cytoplasm)
   Genes: YALI1_B05571g

2. arginyl-tRNA synthetase, EC 6.1.1.19
   ATP + L-arginine + tRNA(Arg) => AMP + diphosphate + Arg-tRNA(Arg)  (cytoplasm)
   Genes: YALI1_E21345g

3. arginyl-tRNA synthetase, EC 6.1.1.19
   ATP + L-arginine + tRNA(Arg), mitchondrial => AMP + diphosphate + Arg-tRNA(Arg)  (mitochondria)
   Genes: YALI1_E21345g

4. Asparaginyl-tRNA synthetase, EC 6.1.1.22
   ATP + L-asparagine + tRNA(Asn) => AMP + diphosphate + Asn-tRNA(Asn)  (cytoplasm)
   Genes: YALI1_E05907g

5. asparaginyl-tRNA synthetase, miotchondrial, EC 6.1.1.22
   ATP + L-asparagine + tRNA(Asn), mitchondrial => AMP + diphosphate + Asn-tRNA(Asn)  (mitochondria)
   Genes: YALI1_E05833g

6. Aspartyl-tRNA synthetase, EC 6.1.1.12
   ATP + L-aspartate + tRNA(Asp) => AMP + diphosphate + Asp-tRNA(Asp)  (cytoplasm)
   Genes: YALI1_D28087g

7. Aspartyl-tRNA synthetase, EC 6.1.1.12, 6.1.1.23
   ATP + L-aspartate + tRNA(Asp), mitchondrial => AMP + diphosphate + Asp-tRNA(Asp)  (mitochondria)
   Genes: YALI1_F33819g

8. cysteinyl-tRNA synthetase, EC 6.1.1.16
   ATP + L-cysteine + tRNA(Cys) => AMP + diphosphate + Cys-tRNA(Cys)  (cytoplasm)
   Genes: YALI1_D18577g

9. glutaminyl-tRNA synthetase, EC 6.1.1.18
   L-glutamine + ATP + tRNA(Gln) => AMP + diphosphate + Gln-tRNA(Gln)  (cytoplasm)
   Genes: YALI1_C04882g

10. glutamyl-tRNA synthetase, EC 6.1.1.17
   L-glutamate + ATP + tRNA(Glu) => AMP + diphosphate + Glu-tRNA(Glu)  (cytoplasm)
   Genes: YALI1_E33633g

11. glutamyl-tRNA synthetase, EC 6.1.1.17
   L-glutamate + ATP + tRNA(Glu), mitchondrial => AMP + diphosphate + Glu-tRNA(Glu)  (mitochondria)
   Genes: YALI1_E21230g

12. glycyl-tRNA synthetase, EC 6.1.1.14
   ATP + L-glycine + tRNA(Gly) => AMP + diphosphate + Gly-tRNA(Gly)  (cytoplasm)
   Genes: YALI1_E17574g

13. histidyl-tRNA synthetase, EC 6.1.1.21
   ATP + L-histidine + tRNA(His) => AMP + diphosphate + His-tRNA(His)  (cytoplasm)
   Genes: YALI1_E16068g

14. histidyl-tRNA synthetase, EC 6.1.1.21
   ATP + L-histidine + tRNA(His), mitchondrial => AMP + diphosphate + His-tRNA(His)  (mitochondria)
   Genes: YALI1_E16068g

15. lysyl-tRNA synthetase, EC 6.1.1.6
   ATP + L-lysine + tRNA(Lys) => AMP + diphosphate + Lys-tRNA(Lys)  (cytoplasm)
   Genes: YALI1_F21769g

16. lysyl-tRNA synthetase, EC 6.1.1.6
   ATP + L-lysine + tRNA(Lys), mitchondrial => AMP + diphosphate + Lys-tRNA(Lys)  (mitochondria)
   Genes: YALI1_D30570g

17. methionyl-tRNA synthetase, EC 6.1.1.10
   L-methionine + ATP + tRNA(Met) => AMP + diphosphate + Met-tRNA(Met)  (cytoplasm)
   Genes: YALI1_F37354g

18. methionyl-tRNA synthetase, EC 6.1.1.10
   ATP + L-methionine + tRNA(Met), mitchondrial => AMP + diphosphate + Met-tRNA(Met)  (mitochondria)
   Genes: YALI1_D04566g

19. phenylalanyl-tRNA synthetase, EC 6.1.1.20
   ATP + L-phenylalanine + tRNA(Phe) => AMP + diphosphate + Phe-tRNA(Phe)  (cytoplasm)
   Genes: COBRAProtein554 and YALI1_D20473g

20. phenylalanyl-tRNA synthetase, EC 6.1.1.20
   ATP + L-phenylalanine + tRNA(Phe), mitchondrial => AMP + diphosphate + Phe-tRNA(Phe)  (mitochondria)
   Genes: YALI1_C25782g

21. prolyl-tRNA synthetase, EC 6.1.1.15
   ATP + L-proline + tRNA(Pro) => H+_p+1 + AMP + diphosphate + Pro-tRNA(Pro)  (cytoplasm)
   Genes: YALI1_E05929g

22. seryl-tRNA synthetase, EC 6.1.1.11
   ATP + L-serine + tRNA(Ser) => AMP + diphosphate + Ser-tRNA(Ser)  (cytoplasm)
   Genes: YALI1_F03908g

23. threonyl-tRNA synthetase, EC 6.1.1.3
   ATP + L-threonine + tRNA(Thr) => AMP + diphosphate + Thr-tRNA(Thr)  (cytoplasm)
   Genes: YALI1_F14882g

24. threonyl-tRNA synthetase, EC 6.1.1.3
   ATP + L-threonine + tRNA(Thr), mitchondrial => AMP + diphosphate + Thr-tRNA(Thr)  (mitochondria)
   Genes: COBRAProtein641

25. tyrosyl-tRNA synthetase, EC 6.1.1.1
   ATP + L-tyrosine + tRNA(Tyr) => AMP + diphosphate + Tyr-tRNA(Tyr)  (cytoplasm)
   Genes: YALI1_C21487g

26. tyrosyl-tRNA synthetase, EC 6.1.1.1
   ATP + L-tyrosine + tRNA(Tyr), mitchondrial => AMP + diphosphate + Tyr-tRNA(Tyr)  (mitochondria)
   Genes: YALI1_E34408g

Genes: YALI1_B05571g, YALI1_E21345g, YALI1_E05907g, YALI1_E05833g, YALI1_D28087g, YALI1_F33819g, YALI1_D18577g, YALI1_C04882g, YALI1_E33633g, YALI1_E21230g, YALI1_E17574g, YALI1_E16068g, YALI1_F21769g, YALI1_D30570g, YALI1_F37354g, YALI1_D04566g, COBRAProtein554, YALI1_D20473g, YALI1_C25782g, YALI1_E05929g, YALI1_F03908g, YALI1_F14882g, COBRAProtein641, YALI1_C21487g, YALI1_E34408g

Subsystem: Aminoacyl-tRNA biosynthesis